Cardiolipin Biosynthesis CL(i-14:0/i-12:0/i-13:0/i-15:0) (SMP0061782, PW062734)

Organism: Homo sapiens
Category: Disease

Steps:
1. NADH + Dihydroxyacetone phosphate + Hydrogen Ion => NAD + Glycerol 3-phosphate; catalysed by Glycerol-3-phosphate dehydrogenase [NAD(+)], cytoplasmic (GPD1)
2. Isotetradecanoyl-CoA + Glycerol 3-phosphate => Coenzyme A + LPA(i-14:0/0:0); catalysed by Glycerol-3-phosphate acyltransferase 1, mitochondrial (GPAM)
3. LPA(i-14:0/0:0) + Isododecanoyl-CoA => Coenzyme A + PA(i-14:0/i-12:0); catalysed by 1-acyl-sn-glycerol-3-phosphate acyltransferase epsilon (AGPAT5)
4. PA(i-14:0/i-12:0) + Cytidine triphosphate => CDP-DG(i-14:0/i-12:0) + Pyrophosphate; catalysed by Phosphatidate cytidylyltransferase 2 (CDS2); EC 2.7.7.41
5. CDP-DG(i-14:0/i-12:0) + Glycerol 3-phosphate => Cytidine monophosphate + PGP(i-14:0/i-12:0); catalysed by CDP-diacylglycerol--glycerol-3-phosphate 3-phosphatidyltransferase, mitochondrial (PGS1); EC 2.7.8.5
6. Water + PGP(i-14:0/i-12:0) => PG(i-14:0/i-12:0) + Phosphate; catalysed by Phosphatidylglycerophosphatase and protein-tyrosine phosphatase 1 (PTPMT1)
7. PG(i-14:0/i-12:0) + CDP-DG(i-13:0/i-15:0) => Cytidine monophosphate + CL(i-14:0/i-12:0/i-13:0/i-15:0); catalysed by Cardiolipin synthase (CRLS1)

Linked pathways:
Glycolysis via Dihydroxyacetone phosphate

Proteins:
Phosphatidate cytidylyltransferase 2 (CDS2, O95674); Cardiolipin synthase (CRLS1, Q9UJA2); CDP-diacylglycerol--glycerol-3-phosphate 3-phosphatidyltransferase, mitochondrial (PGS1, Q32NB8); Glycerol-3-phosphate acyltransferase 1, mitochondrial (GPAM, Q9HCL2); Glycerol-3-phosphate dehydrogenase [NAD(+)], cytoplasmic (GPD1, P21695); Phosphatidylglycerophosphatase and protein-tyrosine phosphatase 1 (PTPMT1, Q8WUK0); 1-acyl-sn-glycerol-3-phosphate acyltransferase epsilon (AGPAT5, Q9NUQ2)

Metabolites:
CDP-DG(i-13:0/i-15:0); CDP-DG(i-14:0/i-12:0); CL(i-14:0/i-12:0/i-13:0/i-15:0); Coenzyme A; Cytidine monophosphate; Cytidine triphosphate; Dihydroxyacetone phosphate; Glycerol 3-phosphate; Hydrogen Ion; Isododecanoyl-CoA; Isotetradecanoyl-CoA; LPA(i-14:0/0:0); NAD; NADH; PA(i-14:0/i-12:0); PG(i-14:0/i-12:0); PGP(i-14:0/i-12:0); Phosphate; Pyrophosphate; Water

Description:
Cardiolipin (CL) is an important component of the inner mitochondrial membrane where it constitutes about 20% of the total lipid composition. It is essential for the optimal function of numerous enzymes that are involved in mitochondrial energy metabolism. (Wikipedia) Cardiolipin biosynthesis occurs mainly in the mitochondria, but there also exists an alternative synthesis route for CDP-diacylglycerol that takes place in the endoplasmic reticulum. This second route may supplement this pathway. All membrane-localized enzymes are coloured dark green in the image. First, dihydroxyacetone phosphate (or glycerone phosphate) from glycolysis is used by the cytosolic enzyme glycerol-3-phosphate dehydrogenase [NAD(+)] to synthesize sn-glycerol 3-phosphate. Second, the mitochondrial outer membrane enzyme glycerol-3-phosphate acyltransferase esterifies an acyl-group to the sn-1 position of sn-glycerol 3-phosphate to form 1-acyl-sn-glycerol 3-phosphate (lysophosphatidic acid or LPA). Third, the enzyme 1-acyl-sn-glycerol-3-phosphate acyltransferase converts LPA into phosphatidic acid (PA or 1,2-diacyl-sn-glycerol 3-phosphate) by esterifying an acyl-group to the sn-2 position of the glycerol backbone. PA is then transferred to the inner mitochondrial membrane to continue cardiolipin synthesis. Fourth, magnesium-dependent phosphatidate cytidylyltransferase catalyzes the conversion of PA into CDP-diacylglycerol. Fifth, CDP-diacylglycerol--glycerol-3-phosphate 3-phosphatidyltransferase synthesizes phosphatidylglycerophosphate (PGP). Sixth, phosphatidylglycerophosphatase and protein-tyrosine phosphatase dephosphorylates PGP to form phosphatidylglycerol (PG). Last, cardiolipin synthase catalyzes the synthesis of cardiolipin by transferring a phosphatidyl group from a second CDP-diacylglycerol to PG. It requires a divalent metal cation cofactor. Newly synthesized cardiolipins undergo remodeling, a process carried out by the enzyme tafazzin. A mutated tafazzin gene disrupts this post-synthetic remodeling and causes Barth syndrome (BTHS), an X-linked human disease (PMID: 16973164). BTHS patients seem to lack acyl specificity and consequently, many potential cardiolipin species can exist (PMID: 16226238).

References:
PMID 16678169, PMID 21173190, PMID 22409430, PMID 18238778, PMID 16460752, PMID 24549054, PMID 7772607, PMID 14702039, PMID 17974005